Transport, extracellular in an organism or community that the file does not name
Subsystem of bin19.fa_assembly.RAST.mdl (vicru93/Community-scale-metabolic-modelling-in-AD), a genome-scale metabolic model of an organism or community that the file does not name. It holds 9 reactions and 5 genes.
The model file names no subsystems; reactions are grouped by the subsystem or pathway that their identifiers have in BiGG, VMH, KEGG or MetaCyc, so a group may be only a fragment of its pathway.

1. Na+/Proline-L symporter (rxn05221_c0)
   L-Proline [extracellular space] + Na+ [extracellular space] <=> L-Proline [cytosol] + Na+ [cytosol]
   Genes: (bin19.fa_assembly.RAST.CDS.989 and bin19.fa_assembly.RAST.CDS.989_mRNA) or bin19.fa_assembly.RAST.CDS.668

2. D-serine transport via proton symport (rxn05649_c0), EC 2.A.3.1.-
   H+ [extracellular space] + D-Serine [extracellular space] <=> H+ [cytosol] + D-Serine [cytosol]
   Genes: bin19.fa_assembly.RAST.CDS.2894 and bin19.fa_assembly.RAST.CDS.2894_mRNA

3. acetate reversible transport via proton symport (rxn05488_c0), EC 2.A.1.13.-
   Acetate [extracellular space] + H+ [extracellular space] <=> Acetate [cytosol] + H+ [cytosol]

4. O2 transport via diffusion (rxn05468_c0)
   O2 [extracellular space] => O2 [cytosol]

5. Methanol diffusion (rxn10570_c0)
   Methanol [extracellular space] <=> Methanol [cytosol]

6. h2s transport (periplasm) (rxn08689_c0)
   H2S [cytosol] <=> H2S [extracellular space]

7. sulfite transport via diffusion (extracellular to periplasm) (rxn09260_c0)
   Sulfite [cytosol] <=> Sulfite [extracellular space]

8. Thiamine transporter (rxn09657_c0)
   H+ [extracellular space] + Thiamin [extracellular space] => Thiamin [cytosol] + H+ [cytosol]

9. NADP transporter (rxn13360_c0)
   NADP [extracellular space] => NADP [cytosol]